Drug metabolism - cytochrome P450 in Helicobacter pylori UM037
Subsystem of 1321939.6 (emmamglass/PATHGENN), a genome-scale metabolic model of Helicobacter pylori UM037. It holds 3 reactions and 1 gene.
The model file names no subsystems; reactions are grouped by the subsystem or pathway that their identifiers have in BiGG, VMH, KEGG or MetaCyc, so a group may be only a fragment of its pathway.
Identifiers like hya:HY04AAS1_1631 are KEGG genes, often of other species, which seem to stand in for this genome's matching genes.

1. 2-phenyl-1,3-propanediol monocarbamate:NAD+ oxidoreductase (rxn11834_c), EC 1.1.1.1
   2-Phenyl-1,3-propanediol monocarbamate + NAD <=> 3-Carbamoyl-2-phenylpropionaldehyde + NADH + H+  (cytosol)
   Genes: hya:HY04AAS1_1631

2. 4-hydroxy-5-phenyltetrahydro-1,3-oxazin-2-one:NAD+ oxidoreductase (rxn11838_c), EC 1.1.1.1
   4-Hydroxy-5-phenyltetrahydro-1,3-oxazin-2-one + NAD => 5-Phenyl-1,3-oxazinane-2,4-dione + NADH + H+  (cytosol)
   Genes: hya:HY04AAS1_1631

3. alcophosphamide:NAD+ oxidoreductase (rxn11809_c), EC 1.1.1.1
   Aldophosphamide + NADH + H+ <=> Alcophosphamide + NAD  (cytosol)
   Genes: hya:HY04AAS1_1631